One subsystem of Strepto (27410/group-assignment-2021-Group-69420-lycopene-production-in-S.cerevisiae), a genome-scale metabolic model of an organism or community that the file does not name: 7 reactions and 6 genes.
The model file names no subsystems; reactions are grouped by the subsystem or pathway that their identifiers have in BiGG, VMH, KEGG or MetaCyc, so a group may be only a fragment of its pathway.

reaction | equation | compartment | EC | gene rule | PMID
4 Hydroxyphenylpyruvateoxygen oxidoreductase | 3-(4-Hydroxyphenyl)pyruvate + O2 → CO2 + Homogentisate | cytosol | 1.13.11.27 | WP_003975586.1 or WP_003975883.1 | -
Homogentisateoxygen 1 2 oxidoreductase  decyclizing | O2 + Homogentisate → H+ + 4 Maleylacetoacetate | cytosol | 1.13.11.5 | WP_003977111.1 | -
Maleylacetoacetate isomerase | 4 Maleylacetoacetate → 4 Fumarylacetoacetate | cytosol | 5.2.1.2 | - | -
Fumarylacetoacetase | H2O + 4 Fumarylacetoacetate → Acetoacetate + Fumarate + H+ | cytosol | 3.7.1.2 | WP_011029743.1 | -
4 carboxy 2 hydroxymuconate 6 semialdehyde dehydrogenase | H2O + NAD+ + 2-Hydroxy-5-carboxymethylmuconate-Semialdehyde → 2 H+ + NADH + 5-Carboxymethyl-2-hydroxymuconate | cytosol | 1.2.1.60 | - | -
5 carboxymethyl 2 hydroxymuconate delta isomerase | 5-Carboxymethyl-2-hydroxymuconate → 5-Carboxy-2-oxohept-3-enedioate | cytosol | 5.3.3.10 | - | -
2-hydroxyhepta-2,4-diene-1,7-dioate isomerase | 2-Hydroxyhepta-2-4-dienedioate ⇌ 2-Oxohept-3-ene-1,7-dioate | cytosol | - | WP_011027038.1 or WP_011028618.1 | -

Genes: WP_003975586.1, WP_003975883.1, WP_011029743.1, WP_003977111.1, WP_011027038.1, WP_011028618.1

Subsystem: Tyrosine metabolism